pyridoxal 5'-phosphate salvage I in an organism or community that the file does not name
Subsystem of Generated from BioCyc Pathway/Genome Database (SystemsBioinformatics/pub-data), a genome-scale metabolic model of an organism or community that the file does not name. It holds 5 reactions and 2 genes.
The model file names no subsystems; reactions are grouped by the subsystem or pathway that their identifiers have in BiGG, VMH, KEGG or MetaCyc, so a group may be only a fragment of its pathway.

1. ATP:pyridoxal 5'-phosphotransferase (PYRAMKIN-RXN), EC 2.7.1.35
   pyridoxamine + ATP -> pyridoxamine 5'-phosphate + ADP + H+  (CCO-CYTOSOL)
   Genes: BP1321
   Note: BIOCYC: PYRAMKIN-RXN

2. Pyridoxamine-5'-phosphate:oxygen oxidoreductase (deaminating) (PMPOXI-RXN), EC 1.4.3.5
   pyridoxamine 5'-phosphate + oxygen + H2O -> pyridoxal 5'-phosphate + ammonium + hydrogen peroxide  (CCO-CYTOSOL)
   Genes: BP3251
   Note: BIOCYC: PMPOXI-RXN

3. ATP:pyridoxal 5'-phosphotransferase (PYRIDOXKIN-RXN), EC 2.7.1.35
   pyridoxal + ATP -> pyridoxal 5'-phosphate + ADP + H+  (CCO-CYTOSOL)
   Genes: BP1321
   Note: BIOCYC: PYRIDOXKIN-RXN

4. ATP:pyridoxal 5'-phosphotransferase (PNKIN-RXN), EC 2.7.1.35
   pyridoxine + ATP -> pyridoxine 5'-phosphate + ADP + H+  (CCO-CYTOSOL)
   Genes: BP1321
   Note: BIOCYC: PNKIN-RXN

5. Pyridoxine 5-phosphate:oxygen oxidoreductase (deaminating) (PNPOXI-RXN), EC 1.4.3.5
   pyridoxine 5'-phosphate + oxygen -> pyridoxal 5'-phosphate + hydrogen peroxide  (CCO-CYTOSOL)
   Genes: BP3251
   Note: BIOCYC: PNPOXI-RXN

Genes: BP3251, BP1321